eciCW773-basic (HanhanXioyoge/ECOMAP): Histidine metabolism
Organism: Corynebacterium glutamicum ATCC 13032
12 reactions and 12 genes.
The model file names no subsystems; reactions are grouped by the subsystem or pathway that their identifiers have in BiGG, VMH, KEGG or MetaCyc, so a group may be only a fragment of its pathway.

- ATP + 5-Phospho-alpha-D-ribose 1-diphosphate -> Diphosphate + 1-(5-Phosphoribosyl)-ATP in the cytosol. ATP phosphoribosyltransferase (EC 2.4.2.17), encoded by Cgl1504.
- H2O + 1-(5-Phosphoribosyl)-ATP -> H+ + Diphosphate + 1-(5-Phosphoribosyl)-AMP in the cytosol. phosphoribosyl-ATP pyrophosphatase (EC 3.6.1.31), encoded by Cgl1505.
- H2O + 1-(5-Phosphoribosyl)-AMP -> 1-(5-Phosphoribosyl)-5-[(5-phosphoribosylamino)methylideneamino]imidazole-4-carboxamide in the cytosol. phosphoribosyl-AMP cyclohydrolase (EC 3.5.4.19), encoded by Cgl2093.
- 1-(5-Phosphoribosyl)-5-[(5-phosphoribosylamino)methylideneamino]imidazole-4-carboxamide -> 5-[(5-phospho-1-deoxyribulos-1-ylamino)methylideneamino]-1-(5-phosphoribosyl)imidazole-4-carboxamide in the cytosol. 1-(5-phosphoribosyl)-5-[(5-phosphoribosylamino)methylideneamino)imidazole-4-carboxamide isomerase (EC 5.3.1.16), encoded by Cgl2096.
- L-Glutamine + 5-[(5-phospho-1-deoxyribulos-1-ylamino)methylideneamino]-1-(5-phosphoribosyl)imidazole-4-carboxamide -> 5-Amino-1-(5-Phospho-D-ribosyl)imidazole-4-carboxamide + D-erythro-1-(Imidazol-4-yl)glycerol 3-phosphate + L-Glutamate + H+ in the cytosol. Imidazole-glycerol-3-phosphate synthase (EC 2.4.2.-), encoded by Cgl2094 and Cgl2097.
- D-erythro-1-(Imidazol-4-yl)glycerol 3-phosphate -> H2O + 3-(Imidazol-4-yl)-2-oxopropyl phosphate in the cytosol. imidazoleglycerol-phosphate dehydratase (EC 4.2.1.19), encoded by Cgl2100.
- L-Glutamate + 3-(Imidazol-4-yl)-2-oxopropyl phosphate -> 2-Oxoglutarate + L-Histidinol phosphate in the cytosol. histidinol-phosphate transaminase (EC 2.6.1.9), encoded by Cgl0218 or Cgl2101.
- H2O + L-Histidinol phosphate -> L-Histidinol + Phosphate in the cytosol. histidinol-phosphatase (EC 3.1.3.15), encoded by Cgl0799.
- H2O + L-Histidinol + 2 Nicotinamide adenine dinucleotide -> 3 H+ + L-Histidine + 2 Nicotinamide adenine dinucleotide - reduced in the cytosol. histidinol dehydrogenase (EC 1.1.1.23), encoded by Cgl2102.
- 5-[(5-phospho-1-deoxyribulos-1-ylamino)methylideneamino]-1-(5-phosphoribosyl)imidazole-4-carboxamide -> 1-(5-Phosphoribosyl)-5-[(5-phosphoribosylamino)methylideneamino]imidazole-4-carboxamide in the cytosol. 1-(5-phosphoribosyl)-5-[(5-phosphoribosylamino)methylideneamino)imidazole-4-carboxamide isomerase (reversible) (EC 5.3.1.16), encoded by Cgl2096.
- ATP + alpha-D-Ribose 5-phosphate -> AMP + H+ + 5-Phospho-alpha-D-ribose 1-diphosphate in the cytosol. phosphoribosylpyrophosphate synthetase (EC 2.7.6.1), encoded by Cgl0942.
- AMP + H+ + 5-Phospho-alpha-D-ribose 1-diphosphate -> ATP + alpha-D-Ribose 5-phosphate in the cytosol. phosphoribosylpyrophosphate synthetase (reversible) (EC 2.7.6.1), encoded by Cgl0942.